One subsystem of Generated by homology with MetaCyc database (JunGeng/Microbiota-D3), a genome-scale metabolic model of Bacteroides uniformis ATCC 8492: 6 reactions and 7 genes.

reaction | equation | compartment | EC | gene rule | PMID
hydroxypyruvate reductase;hydroxypyruvate oxidoreductase;hydroxypyruvate reductase Me | (R)-glycerate + NAD(P)+ <-> NADH-P-OR-NOP + hydroxypyruvate + H+ | system | 1.1.1.81 | QWU49_RS12615 [WP_005828282.1] | -
serine hydroxymethyltransferase;5,10-methylenetetrahydrofolate:glycine hydroxymethyltransferase | L-serine + H4PteGlun <-> glycine + (-)CH2H4folate + H2O | system | 2.1.2.1 | glyA [WP_005829088.1] | -
glycerate 2-kinase | ATP + (R)-glycerate -> 2-phospho-D-glycerate + ADP + H+ | system | 2.7.1.165 | QWU49_RS12290 [WP_034525615.1] | -
2,3-bisphosphoglycerate-dependent phosphoglycerate mutase | 2-phospho-D-glycerate <-> 3-phospho-D-glycerate | system | 5.4.2.11 | gpmA [WP_005825796.1] or gpmA [WP_005827407.1] | -
enolase;phosphoglycerate enolase;phosphopyruvate hydratase | 2-phospho-D-glycerate <-> phosphoenolpyruvate + H2O | system | 4.2.1.11 | eno [WP_005826824.1] or eno [WP_005831501.1] | -
malate dehydrogenase;malate dehydrogenase (NAD-linked);malate dehydrogenase (NAD) | (S)-malate + NAD+ <-> NADH + oxaloacetate + H+ | system | 1.1.1.37 | QWU49_RS02225 [WP_005825092.1] or mdh [WP_005829779.1] | -

Genes: QWU49_RS12615, glyA, gpmA, QWU49_RS12290, eno, QWU49_RS02225, mdh

Subsystem: formaldehyde assimilation I (serine pathway)